One subsystem of Mycoplasma genitalium G-37 SEED model (ModelSEED/ProjectNotebooks), a genome-scale metabolic model of Mycoplasmoides genitalium: 3 reactions and 2 genes.

1. Deoxyadenosine:orthophosphate ribosyltransferase, EC 2.4.2.1
   Phosphate + H+ + Deoxyadenosine <-> Adenine + deoxyribose-1-phosphate  (cytosol)
   Genes: peg.49

2. Deoxyguanosine:orthophosphate ribosyltransferase, EC 2.4.2.1
   Phosphate + H+ + Deoxyguanosine <-> Guanine + deoxyribose-1-phosphate  (cytosol)
   Genes: peg.49

3. 2-Deoxy-D-ribose-5-phosphate acetaldehyde-lyase, EC 4.1.2.4
   deoxyribose-5-phosphate <-> Acetaldehyde + Glyceraldehyde3-phosphate  (cytosol)
   Genes: peg.50

Subsystem: Deoxyribose and Deoxynucleoside Catabolism